Pathway: Nitrogen metabolism - Klebsiella ornithinolytica B6
KEGG pathway ror00910
Organism: Klebsiella ornithinolytica B6 (Prokaryotes > Bacteria > Enterobacteria > Klebsiella)
The steps and any description are KEGG's general ones. This genome's genes are matched to them by orthology.
Class: Metabolism > Energy metabolism

The biological process of the nitrogen cycle is a complex interplay among different microorganisms catalyzing different reactions, where nitrogen is found in various oxidation states ranging from +5 in nitrate to -3 in ammonia. The core nitrogen cycle involves four reduction pathways and two oxidation pathways. Nitrogen fixation is the process of reducing atmospheric molecular nitrogen to ammonia, a biologically useful reduced form incorporated into amino acids and other vital compounds. The ability of fixing atmospheric nitrogen by the nitrogenase enzyme complex is present in restricted prokaryotes (diazotrophs). The other reduction pathways are assimilatory nitrate reduction and dissimilatory nitrate reduction both for conversion to ammonia, and denitrification. Denitrification is a respiration in which nitrate or nitrite is reduced as a terminal electron acceptor under low oxygen or anoxic conditions, producing gaseous nitrogen compounds (N2, NO and N2O) to the atmosphere. The two oxidation pathways are nitrification and anaerobic ammonium oxidation (anammox). Nitrification is the oxidation of ammonia (NH3) with oxygen into nitrite followed by the oxidation of nitrite into nitrate. The first step is performed by ammonia-oxidizing microorganisms (e.g., Nitrosomonas and Nitrosococcus) and the second step by nitrite-oxidizing microorganisms (e.g., Nitrobacter). Anammox is a biochemical process of oxidizing ammonium (NH4+) into dinitrogen gas (N2) using nitrite as an electron acceptor. It occurs in the anammoxosome, a membrane bound compartment inside the cytoplasm, of anammox bacteria (e.g., Planctomycetes).

## Assimilatory nitrate reduction, nitrate => ammonia (module M00531, complete in this genome)
(1) Nitrate <=> Nitrite. Nitrite + Acceptor + H2O <=> Nitrate + Reduced acceptor (R00798, EC 1.7.99.-). Catalysed by nitrate reductase / nitrite oxidoreductase, alpha subunit: narG (RORB6_03885), narZ (RORB6_06810); nitrate reductase / nitrite oxidoreductase, beta subunit: narH (RORB6_03890), narH (RORB6_06815); assimilatory nitrate reductase catalytic subunit: RORB6_03860; nitrate reductase gamma subunit: RORB6_03900, narV (RORB6_06825).
(2) Nitrite => Ammonia. Ammonia + 3 NAD+ + 2 H2O <=> Nitrite + 3 NADH + 3 H+ (R00787, EC 1.7.1.15, 1.7.1.4). Catalysed by nitrite reductase [NAD(P)H]: RORB6_03855; nitrite reductase (NADH) large subunit: RORB6_20670; nitrite reductase (NADH) small subunit: nirD (RORB6_20665). Alternatively: Ammonia + 3 NADP+ + 2 H2O <=> Nitrite + 3 NADPH + 3 H+ (R00789, EC 1.7.1.4). Catalysed by nitrite reductase [NAD(P)H]: RORB6_03855.

## Further reactions
* Nitrate => Nitrite. Nitrate + Hydroquinone <=> Nitrite + Quinone + H2O (R09497, EC 1.7.5.1). Catalysed by nitrate reductase / nitrite oxidoreductase, alpha subunit: narG, narZ; nitrate reductase / nitrite oxidoreductase, beta subunit: narH; nitrate reductase gamma subunit: RORB6_03900, narV.
* Carbamoyl phosphate => Carbamate. ATP + Carbamate <=> ADP + Carbamoyl phosphate (R01395, EC 2.7.2.2). Catalysed by carbamate kinase: RORB6_04805, RORB6_12645, RORB6_16200.
* Ammonia => L-Glutamine. ATP + L-Glutamate + Ammonia <=> ADP + Orthophosphate + L-Glutamine (R00253, EC 6.3.1.2). Catalysed by glutamine synthetase: glnA (RORB6_18445).
* L-Glutamate <=> Ammonia. L-Glutamate + NAD+ + H2O <=> 2-Oxoglutarate + Ammonia + NADH + H+ (R00243, EC 1.4.1.3). Catalysed by glutamate dehydrogenase (NAD(P)+): RORB6_07435.
* L-Glutamate <=> Ammonia. L-Glutamate + NADP+ + H2O <=> 2-Oxoglutarate + Ammonia + NADPH + H+ (R00248, EC 1.4.1.13, 1.4.1.3, 1.4.1.4). Catalysed by glutamate dehydrogenase (NAD(P)+): RORB6_07435; glutamate dehydrogenase (NADP+): RORB6_08615; glutamate synthase (NADPH) large chain: gltB (RORB6_21305); glutamate synthase (NADPH) small chain: gltD (RORB6_21300).
* L-Glutamine => L-Glutamate. 2 L-Glutamate + NADP+ <=> L-Glutamine + 2-Oxoglutarate + NADPH + H+ (R00114, EC 1.4.1.13). Catalysed by glutamate synthase (NADPH) large chain: gltB; glutamate synthase (NADPH) small chain: gltD.
* CO2 => HCO3-. HCO3- + H+ <=> CO2 + H2O (R10092, EC 4.2.1.1). Catalysed by carbonic anhydrase: RORB6_04840, RORB6_14525.
* Hydroxylamine => Ammonia. Ammonia + NAD+ + H2O <=> Hydroxylamine + NADH + H+ (R00143, EC 1.7.99.1). Catalysed by hydroxylamine reductase: RORB6_10625.
* 2-Nitropropane => Nitrite. Ethylnitronate + Oxygen + Reduced FMN <=> Acetaldehyde + Nitrite + FMN + H2O (R00025, EC 1.13.12.16). Catalysed by nitronate monooxygenase: RORB6_06125.

## Other genes on the map
* RORB6_03880: nitrate/nitrite transporter NarK [K02575]
* RORB6_06805: nitrate/nitrite transport protein NarU [K02575]
* RORB6_03840: nitrate ABC transporter [K15576]
* RORB6_03845: nitrate ABC transporter, inner membrane subunit [K15577]
* RORB6_03850: nitrate transport protein NasD [K15578; EC 7.3.2.4]

## Modules complete in this genome
* Assimilatory nitrate reduction, nitrate => ammonia (M00531)
* Dissimilatory nitrate reduction, nitrate => ammonia (M00530)
